Pathway: Sulfur cycle - Leptogranulimonas caecicola
KEGG pathway lcal01320
Organism: Leptogranulimonas caecicola (Prokaryotes > Bacteria > Actinomycetota > Leptogranulimonas)
Projected from a reference pathway through KEGG orthologs, so not all of it need apply to this organism.
Class: Pathway map

Sulfur is one of the six most common chemical elements CHNOPS that constitute living organisms. This map shows a biogeochemical cycle of sulfur compounds and how different microorganisms are responsible for chemical transformations under different environments including atmospheric, hydrospheric and lithospheric environments. Details of chemical reactions and responsible enzymes are shown in map00920 for Sulfur metabolism. Here chemical transformations are represented by KEGG modules, including sulfur reduction from elemental sulfur to hydrogen sulfide by sulfur-reducing bacteria and archaea, sulfide oxidation from hydrogen sulfide to elemental sulfur by sulfur-oxidizing phototrophs, sulfur oxidataion from thiosulfate to sulfate by sulfur-oxidizing chemotrophs, dissimilatory sulfate reduction by sulfate-reducing bacteria and archaea, and assimilatory sulfate reduction by both prokaryotes and eukaryotes excluding animals.

Reactions
  Hydrogen sulfide => L-Cysteine. O-Acetyl-L-serine + Hydrogen sulfide <=> L-Cysteine + Acetate (R00897, EC 2.5.1.47). Catalysed by cysteine synthase: ATTO_06330, cysK (ATTO_11520).

Modules complete in this genome
  Cysteine biosynthesis, serine => cysteine (M00021)
